A KEGG organism pathway
Organism: Treponema pallidum subsp. pertenue SamoaD (Prokaryotes > Bacteria > Spirochaetota > Treponema)
The steps and any description are KEGG's general ones. This genome's genes are matched to them by orthology.

Reaction sequence 1
Step 1: L-Glutamate => L-Glutamyl 5-phosphate. ATP + L-Glutamate <=> ADP + L-Glutamyl 5-phosphate (R00239, EC 2.7.2.11). Catalysed by glutamate 5-kinase: proB (TPESAMD_0351).
Step 2: L-Glutamyl 5-phosphate => L-Glutamate 5-semialdehyde. L-Glutamate 5-semialdehyde + Orthophosphate + NADP+ <=> L-Glutamyl 5-phosphate + NADPH + H+ (R03313, EC 1.2.1.41). Catalysed by glutamate-5-semialdehyde dehydrogenase: proA (TPESAMD_0350).
Step 3: L-Glutamate 5-semialdehyde => (S)-1-Pyrroline-5-carboxylate. L-Glutamate 5-semialdehyde <=> (S)-1-Pyrroline-5-carboxylate + H2O (R03314). Non-enzymatic.
Step 4: (S)-1-Pyrroline-5-carboxylate => L-Proline. L-Proline + NADP+ <=> (S)-1-Pyrroline-5-carboxylate + NADPH + H+ (R01251, EC 1.5.1.2). Catalysed by pyrroline-5-carboxylate reductase: proC (TPESAMD_0797).

Reaction sequence 2 (genes listed for only part of it)
Step 1: Glycerone phosphate <=> D-Glyceraldehyde 3-phosphate. D-Glyceraldehyde 3-phosphate <=> Glycerone phosphate (R01015, EC 5.3.1.1). Catalysed by triosephosphate isomerase (TIM): tpiA (TPESAMD_0537).
Step 2: D-Glyceraldehyde 3-phosphate <=> 3-Phospho-D-glyceroyl phosphate. D-Glyceraldehyde 3-phosphate + Orthophosphate + NAD+ <=> 3-Phospho-D-glyceroyl phosphate + NADH + H+ (R01061, EC 1.2.1.12). Catalysed by glyceraldehyde 3-phosphate dehydrogenase (phosphorylating): gap (TPESAMD_0844).
Step 3: 3-Phospho-D-glyceroyl phosphate <=> 3-Phospho-D-glycerate. ATP + 3-Phospho-D-glycerate <=> ADP + 3-Phospho-D-glyceroyl phosphate (R01512, EC 2.7.2.3). Catalysed by phosphoglycerate kinase: pgk (TPESAMD_0538).
Step 4: 3-Phospho-D-glycerate <=> 2-Phospho-D-glycerate. 2-Phospho-D-glycerate <=> 3-Phospho-D-glycerate (R01518, EC 5.4.2.11). Catalysed by 2,3-bisphosphoglycerate-dependent phosphoglycerate mutase: TPESAMD_0168.
Step 5: 2-Phospho-D-glycerate <=> Phosphoenolpyruvate. 2-Phospho-D-glycerate <=> Phosphoenolpyruvate + H2O (R00658, EC 4.2.1.11). Catalysed by enolase 1/2/3: eno (TPESAMD_0817).
Step 6: Phosphoenolpyruvate => Pyruvate. Reaction R00200. No gene is listed for this step.

Reaction sequence 3 (genes listed for only part of it)
Step 1: D-Fructose 6-phosphate + D-Glyceraldehyde 3-phosphate <=> D-Erythrose 4-phosphate + D-Xylulose 5-phosphate (R01067, EC 2.2.1.1). Catalysed by transketolase: tktA (TPESAMD_0560).
Step 2: D-Erythrose 4-phosphate + D-Fructose 6-phosphate <=> Sedoheptulose 7-phosphate + D-Glyceraldehyde 3-phosphate. Reaction R08575. No gene is listed for this step.
Step 3: Sedoheptulose 7-phosphate + D-Glyceraldehyde 3-phosphate <=> D-Ribose 5-phosphate + D-Xylulose 5-phosphate (R01641, EC 2.2.1.1). Catalysed by transketolase: tktA.
Step 4: D-Xylulose 5-phosphate <=> D-Ribulose 5-phosphate. D-Ribulose 5-phosphate <=> D-Xylulose 5-phosphate (R01529, EC 5.1.3.1). Catalysed by ribulose-phosphate 3-epimerase: rpe (TPESAMD_0945).
Step 5: D-Ribulose 5-phosphate <=> D-Ribose 5-phosphate. D-Ribose 5-phosphate <=> D-Ribulose 5-phosphate (R01056, EC 5.3.1.6). Catalysed by ribose 5-phosphate isomerase A: rpiA (TPESAMD_0616).

Reaction sequence 4 (genes listed for only part of it)
Step 1: D-Ribulose 5-phosphate + Formaldehyde <=> D-arabino-Hex-3-ulose 6-phosphate. Reaction R05338. No gene is listed for this step.
Step 2: D-arabino-Hex-3-ulose 6-phosphate <=> D-Fructose 6-phosphate. Reaction R05339. No gene is listed for this step.
Step 3: D-Fructose 6-phosphate <=> D-Fructose 1,6-bisphosphate. ATP + D-Fructose 6-phosphate <=> ADP + D-Fructose 1,6-bisphosphate (R00756, EC 2.7.1.11). Catalysed by 6-phosphofructokinase 1: pfk (TPESAMD_0108).
Step 4: D-Fructose 1,6-bisphosphate <=> D-Glyceraldehyde 3-phosphate. D-Fructose 1,6-bisphosphate <=> Glycerone phosphate + D-Glyceraldehyde 3-phosphate (R01068, EC 4.1.2.13). Catalysed by fructose-bisphosphate aldolase, class II: fbaB (TPESAMD_0662).

Further reactions
L-Methionine => S-Adenosyl-L-methionine. Orthophosphate + Diphosphate + S-Adenosyl-L-methionine <=> ATP + L-Methionine + H2O (R00177, EC 2.5.1.6). Catalysed by S-adenosylmethionine synthetase: metK (TPESAMD_0794).
S-Adenosyl-L-homocysteine => S-Ribosyl-L-homocysteine. S-Adenosyl-L-homocysteine + H2O <=> S-Ribosyl-L-homocysteine + Adenine (R00194, EC 3.2.2.9). Catalysed by adenosylhomocysteine nucleosidase: TPESAMD_0170.
Phenylpyruvate => L-Phenylalanine. L-Phenylalanine + 2-Oxoglutarate <=> Phenylpyruvate + L-Glutamate (R00694, EC 2.6.1.1). Catalysed by aspartate aminotransferase: TPESAMD_0223.
3-(4-Hydroxyphenyl)pyruvate => L-Tyrosine. L-Tyrosine + 2-Oxoglutarate <=> 3-(4-Hydroxyphenyl)pyruvate + L-Glutamate (R00734, EC 2.6.1.1). Catalysed by aspartate aminotransferase: TPESAMD_0223.
D-Ribose 5-phosphate => 5-Phospho-alpha-D-ribose 1-diphosphate. ATP + D-Ribose 5-phosphate <=> AMP + 5-Phospho-alpha-D-ribose 1-diphosphate (R01049, EC 2.7.6.1). Catalysed by ribose-phosphate pyrophosphokinase: prs (TPESAMD_0294).
L-Aspartate <=> Oxaloacetate. L-Aspartate + 2-Oxoglutarate <=> Oxaloacetate + L-Glutamate (R00355, EC 2.6.1.1). Catalysed by aspartate aminotransferase: TPESAMD_0223.
L-Aspartate => L-Asparagine. ATP + L-Aspartate + Ammonia <=> AMP + Diphosphate + L-Asparagine (R00483, EC 6.3.1.1). Catalysed by aspartate--ammonia ligase: asnA (TPESAMD_0556).
L-Glutamine => L-Glutamate. 2 L-Glutamate + NADP+ <=> L-Glutamine + 2-Oxoglutarate + NADPH + H+ (R00114, EC 1.4.1.13). Catalysed by glutamate synthase (NADPH) small chain: gltD (TPESAMD_0735).
Glycine <=> L-Serine. 5,10-Methylenetetrahydrofolate + Glycine + H2O <=> Tetrahydrofolate + L-Serine (R00945, EC 2.1.2.1). Catalysed by glycine hydroxymethyltransferase: glyA (TPESAMD_0329).
(S)-1-Pyrroline-5-carboxylate => L-Proline. L-Proline + NAD+ <=> (S)-1-Pyrroline-5-carboxylate + NADH + H+ (R01248, EC 1.5.1.2). Catalysed by pyrroline-5-carboxylate reductase: proC.

This pathway is Biosynthesis of amino acids - Treponema pallidum subsp. pertenue SamoaD.
KEGG pathway tpm01230
Class: Pathway map

This map presents a modular architecture of the biosynthesis pathways of twenty amino acids, which may be viewed as consisting of the core part and its extensions. The core part is the KEGG module for conversion of three-carbon compounds from glyceraldehyde-3P to pyruvate, together with the pathways around serine and glycine. This KEGG module is the most conserved one in the KEGG MODULE database and is found in almost all the completely sequenced genomes. The extensions are the pathways containing the reaction modules RM001, RM033, RM032, and RM002 for biosynthesis of branched-chain amino acids (left) and basic amino acids (bottom), and the pathways for biosynthesis of histidine and aromatic amino acids (top right). It is interesting to note that the so-called essential amino acids that cannot be synthesized in human and other organisms generally appear in these extensions. Furthermore, the bottom extension of basic amino acids appears to be most divergent containing multiple pathways for lysine biosynthesis and multiple gene sets for arginine biosynthesis.

Modules complete in this genome
PRPP biosynthesis, ribose-5P => PRPP (M00005)
Proline biosynthesis, glutamate => proline (M00015)
